A KEGG organism pathway
Organism: Verrucomicrobia bacterium IMCC26134 (Prokaryotes > Bacteria > Verrucomicrobiota > unclassified Verrucomicrobia)
Projected from a reference pathway through KEGG orthologs, so not all of it need apply to this organism.

[Reaction sequence 1]
1. UMP <=> UDP. ATP + UMP <=> ADP + UDP (R00158, EC 2.7.4.22). Catalysed by uridylate kinase: pyrH (IMCC26134_08375).
2. UDP <=> UTP. ATP + UDP <=> ADP + UTP (R00156, EC 2.7.4.6). Catalysed by nucleoside-diphosphate kinase: IMCC26134_08125.
3. UTP => CTP. ATP + UTP + Ammonia <=> ADP + Orthophosphate + CTP (R00571, EC 6.3.4.2). Catalysed by CTP synthase: pyrG (IMCC26134_14960). Alternatively: ATP + UTP + L-Glutamine + H2O <=> ADP + Orthophosphate + CTP + L-Glutamate (R00573, EC 6.3.4.2). Catalysed by CTP synthase: pyrG.
4. CTP <=> CDP. ATP + CDP <=> ADP + CTP (R00570, EC 2.7.4.6). Catalysed by nucleoside-diphosphate kinase: IMCC26134_08125.

[Reaction sequence 2]
1. ADP => dADP. dADP + Thioredoxin disulfide + H2O <=> Thioredoxin + ADP (R02017, EC 1.17.4.1). Catalysed by ribonucleoside-diphosphate reductase alpha chain: IMCC26134_02745; ribonucleoside-diphosphate reductase beta chain: IMCC26134_02750.
2. dADP => dATP. ATP + dADP <=> ADP + dATP (R01137, EC 2.7.4.6). Catalysed by nucleoside-diphosphate kinase: IMCC26134_08125.
3. New starting compound: GDP => dGDP. dGDP + Thioredoxin disulfide + H2O <=> GDP + Thioredoxin (R02019, EC 1.17.4.1). Catalysed by ribonucleoside-diphosphate reductase alpha chain: IMCC26134_02745; ribonucleoside-diphosphate reductase beta chain: IMCC26134_02750.
4. dGDP => dGTP. ATP + dGDP <=> ADP + dGTP (R01857, EC 2.7.4.6). Catalysed by nucleoside-diphosphate kinase: IMCC26134_08125.
5. New starting compound: CDP => dCDP. dCDP + Thioredoxin disulfide + H2O <=> Thioredoxin + CDP (R02024, EC 1.17.4.1). Catalysed by ribonucleoside-diphosphate reductase alpha chain: IMCC26134_02745; ribonucleoside-diphosphate reductase beta chain: IMCC26134_02750.
6. dCDP <=> dCTP. ATP + dCDP <=> ADP + dCTP (R02326, EC 2.7.4.6). Catalysed by nucleoside-diphosphate kinase: IMCC26134_08125.
7. New starting compound: UDP => dUDP. dUDP + Thioredoxin disulfide + H2O <=> Thioredoxin + UDP (R02018, EC 1.17.4.1). Catalysed by ribonucleoside-diphosphate reductase alpha chain: IMCC26134_02745; ribonucleoside-diphosphate reductase beta chain: IMCC26134_02750.
8. dUDP <=> dUTP. ATP + dUDP <=> ADP + dUTP (R02331, EC 2.7.4.6). Catalysed by nucleoside-diphosphate kinase: IMCC26134_08125.

[Reaction sequence 3]
1. L-Glutamine => Carbamoyl phosphate. 2 ATP + L-Glutamine + HCO3- + H2O <=> 2 ADP + Orthophosphate + L-Glutamate + Carbamoyl phosphate (R00575, EC 6.3.5.5). Catalysed by carbamoyl-phosphate synthase large subunit: carB (IMCC26134_11280); carbamoyl-phosphate synthase small subunit: IMCC26134_11775.
2. Carbamoyl phosphate => N-Carbamoyl-L-aspartate. Carbamoyl phosphate + L-Aspartate <=> Orthophosphate + N-Carbamoyl-L-aspartate (R01397, EC 2.1.3.2). Catalysed by aspartate carbamoyltransferase catalytic subunit: IMCC26134_06150.
3. N-Carbamoyl-L-aspartate <=> (S)-Dihydroorotate. (S)-Dihydroorotate + H2O <=> N-Carbamoyl-L-aspartate (R01993, EC 3.5.2.3). Catalysed by dihydroorotase: IMCC26134_06145.
4. (S)-Dihydroorotate <=> Orotate. (S)-Dihydroorotate + Fumarate <=> Orotate + Succinate (R01867, EC 1.3.98.1). Catalysed by dihydroorotate dehydrogenase (fumarate): IMCC26134_01735. Alternatively: (S)-Dihydroorotate + Quinone <=> Orotate + Hydroquinone (R01868, EC 1.3.5.2). Catalysed by dihydroorotate dehydrogenase: IMCC26134_06110.
5. Orotate + 5-Phospho-alpha-D-ribose 1-diphosphate <=> Orotidine 5'-phosphate. Orotidine 5'-phosphate + Diphosphate <=> Orotate + 5-Phospho-alpha-D-ribose 1-diphosphate (R01870, EC 2.4.2.10). Catalysed by orotate phosphoribosyltransferase: IMCC26134_06430.
6. Orotidine 5'-phosphate => UMP. Orotidine 5'-phosphate <=> UMP + CO2 (R00965, EC 4.1.1.23). Catalysed by orotidine-5'-phosphate decarboxylase: IMCC26134_04035.

[Reaction sequence 4 (genes listed for only part of it)]
1. UDP => dUDP. Reaction R02018 (IMCC26134_02745, IMCC26134_02750), as in step 7 of reaction sequence 2.
2. dUDP <=> dUTP. Reaction R02331 (IMCC26134_08125), as in step 8 of reaction sequence 2.
3. dUTP => dUMP. Reaction R02100. No gene is listed for this step.
4. dUMP => dTMP. Reaction R02101 or R06613. No gene is listed for this step.
5. dTMP => dTDP. ATP + dTMP <=> ADP + dTDP (R02094, EC 2.7.4.9). Catalysed by dTMP kinase: IMCC26134_05990.
6. dTDP <=> dTTP. ATP + dTDP <=> ADP + dTTP (R02093, EC 2.7.4.6). Catalysed by nucleoside-diphosphate kinase: IMCC26134_08125.

[Further reactions]
  Uracil => UMP. UMP + Diphosphate <=> Uracil + 5-Phospho-alpha-D-ribose 1-diphosphate (R00966, EC 2.4.2.9). Catalysed by uracil phosphoribosyltransferase: upp (IMCC26134_12775); pyrimidine operon attenuation protein / uracil phosphoribosyltransferase: IMCC26134_06155.
  UMP => Uridine. UMP + H2O <=> Uridine + Orthophosphate (R00963, EC 3.1.3.5). Catalysed by 5'/3'-nucleotidase: IMCC26134_06870.
  Uridine <=> Uracil. Uridine + Orthophosphate <=> Uracil + alpha-D-Ribose 1-phosphate (R01876, EC 2.4.2.2). Catalysed by pyrimidine-nucleoside phosphorylase: IMCC26134_04225; purine/pyrimidine-nucleoside phosphorylase: IMCC26134_00415.
  dUMP => dUDP. ATP + dUMP <=> ADP + dUDP (R02098, EC 2.7.4.9). Catalysed by dTMP kinase: IMCC26134_05990.
  dUMP => Deoxyuridine. dUMP + H2O <=> Deoxyuridine + Orthophosphate (R02102, EC 3.1.3.5). Catalysed by 5'/3'-nucleotidase: IMCC26134_06870.
  Deoxyuridine <=> Uracil. Deoxyuridine + Orthophosphate <=> Uracil + 2-Deoxy-D-ribose 1-phosphate (R02484, EC 2.4.2.2). Catalysed by pyrimidine-nucleoside phosphorylase: IMCC26134_04225.
  dTMP => Thymidine. dTMP + H2O <=> Thymidine + Orthophosphate (R01569, EC 3.1.3.5). Catalysed by 5'/3'-nucleotidase: IMCC26134_06870.
  Thymidine <=> Thymine + 2-Deoxy-D-ribose 1-phosphate. Thymidine + Orthophosphate <=> Thymine + 2-Deoxy-D-ribose 1-phosphate (R01570, EC 2.4.2.2). Catalysed by pyrimidine-nucleoside phosphorylase: IMCC26134_04225; purine/pyrimidine-nucleoside phosphorylase: IMCC26134_00415.
  dTTP => dTMP. dTTP + H2O <=> dTMP + Diphosphate (R11323, EC 3.6.1.-). Catalysed by nucleoside triphosphate pyrophosphatase: IMCC26134_04110.
  UTP => UMP. UTP + H2O <=> UMP + Diphosphate (R00662, EC 3.6.1.-). Catalysed by nucleoside triphosphate pyrophosphatase: IMCC26134_04110.
  CTP => CMP. CTP + H2O <=> CMP + Diphosphate (R00515, EC 3.6.1.-). Catalysed by nucleoside triphosphate pyrophosphatase: IMCC26134_04110.
  Cytosine <=> Cytidine. Cytidine + Orthophosphate <=> Cytosine + alpha-D-Ribose 1-phosphate (R02296, EC 2.4.2.2). Catalysed by pyrimidine-nucleoside phosphorylase: IMCC26134_04225; purine/pyrimidine-nucleoside phosphorylase: IMCC26134_00415.
  CMP => Cytidine. CMP + H2O <=> Cytidine + Orthophosphate (R00511, EC 3.1.3.5). Catalysed by 5'/3'-nucleotidase: IMCC26134_06870.
  CMP <=> CDP. ATP + CMP <=> ADP + CDP (R00512, EC 2.7.4.25). Catalysed by CMP/dCMP kinase: IMCC26134_06750.
  dCMP => dUMP. dCMP + H2O <=> dUMP + Ammonia (R01663, EC 3.5.4.12). Catalysed by dCMP deaminase: IMCC26134_05890.
  dCMP => Deoxycytidine. dCMP + H2O <=> Deoxycytidine + Orthophosphate (R01664, EC 3.1.3.5). Catalysed by 5'/3'-nucleotidase: IMCC26134_06870.
  dCMP <=> dCDP. ATP + dCMP <=> ADP + dCDP (R01665, EC 2.7.4.25). Catalysed by CMP/dCMP kinase: IMCC26134_06750.
  2'-Deoxy-5-hydroxymethylcytidine-5'-diphosphate => 2'-Deoxy-5-hydroxymethylcytidine-5'-triphosphate. 2'-Deoxy-5-hydroxymethylcytidine-5'-diphosphate + ATP <=> 2'-Deoxy-5-hydroxymethylcytidine-5'-triphosphate + ADP (R00139, EC 2.7.4.6). Catalysed by nucleoside-diphosphate kinase: IMCC26134_08125.
  Deoxycytidine => Deoxyuridine. Deoxycytidine + H2O <=> Deoxyuridine + Ammonia (R02485, EC 3.5.4.5). Catalysed by cytidine deaminase: IMCC26134_02875.
  Cytidine => Uridine. Cytidine + H2O <=> Uridine + Ammonia (R01878, EC 3.5.4.5). Catalysed by cytidine deaminase: IMCC26134_02875.
  2',3'-Cyclic UMP => 3'-UMP. 2',3'-Cyclic UMP + H2O <=> 3'-UMP (R03538, EC 3.1.4.16). Catalysed by 2',3'-cyclic-nucleotide 2'-phosphodiesterase: IMCC26134_00965.
  3'-UMP => Uridine. 3'-UMP + H2O <=> Uridine + Orthophosphate (R01877, EC 3.1.3.6). Catalysed by 5'/3'-nucleotidase: IMCC26134_06870.
  2',3'-Cyclic CMP => 3'-CMP. 2',3'-Cyclic CMP + H2O <=> 3'-CMP (R03929, EC 3.1.4.16). Catalysed by 2',3'-cyclic-nucleotide 2'-phosphodiesterase: IMCC26134_00965.
  3'-CMP => Cytidine. 3'-CMP + H2O <=> Cytidine + Orthophosphate (R02370, EC 3.1.3.6). Catalysed by 5'/3'-nucleotidase: IMCC26134_06870.

This pathway is Pyrimidine metabolism - Verrucomicrobia bacterium IMCC26134.
KEGG pathway vba00240
Class: Metabolism > Nucleotide metabolism

[Modules complete in this genome]
  Pyrimidine ribonucleotide biosynthesis, UMP => UDP/UTP,CDP/CTP (M00052)
  Deoxyribonucleotide biosynthesis, ADP/GDP/CDP/UDP => dATP/dGTP/dCTP/dUTP (M00053)
